One subsystem of KBase model GCF_000772105.1, a genome-scale metabolic model of Vibrio tubiashii ATCC 19109: 18 reactions and 18 genes.
The model file names no subsystems; reactions are grouped by the subsystem or pathway that their identifiers have in BiGG, VMH, KEGG or MetaCyc, so a group may be only a fragment of its pathway.

- ATP + Shikimate <-> ADP + H+ + 3-phosphoshikimate in the cytosol. ATP:shikimate 3-phosphotransferase (EC 2.7.1.71), encoded by aroK.
- Phosphoenolpyruvate + 3-phosphoshikimate <-> Phosphate + 5-O--1-Carboxyvinyl-3-phosphoshikimate in the cytosol. Phosphoenolpyruvate:3-phosphoshikimate 5-O-(1-carboxyvinyl)-transferase (EC 2.5.1.19), encoded by aroA.
- 5-O--1-Carboxyvinyl-3-phosphoshikimate -> Phosphate + Chorismate in the cytosol. 5-O-(1-Carboxyvinyl)-3-phosphoshikimate phosphate-lyase (chorismate-forming) (EC 4.2.3.5), encoded by aroC.
- L-Glutamine + Chorismate -> Pyruvate + L-Glutamate + H+ + Anthranilate in the cytosol. Chorismate pyruvate-lyase (amino-accepting) (EC 4.1.3.27), encoded by IX91_RS08835 and IX91_RS08840.
- Anthranilate + PRPP -> PPi + H+ + N-5-phosphoribosyl-anthranilate in the cytosol. N-(5-Phospho-D-ribosyl)anthranilate:pyrophosphate phosphoribosyl-transferase (EC 2.4.2.18), encoded by trpD.
- N-5-phosphoribosyl-anthranilate <-> 1-(2-carboxyphenylamino)-1-deoxyribulose 5-phosphate in the cytosol. N-(5-Phospho-beta-D-ribosyl)anthranilate ketol-isomerase (EC 5.3.1.24), encoded by trpCF.
- H+ + 1-(2-carboxyphenylamino)-1-deoxyribulose 5-phosphate -> H2O + CO2 + Indoleglycerol phosphate in the cytosol. 1-(2-Carboxyphenylamino)-1-deoxy-D-ribulose-5-phosphate carboxy-lyase(cyclizing) (EC 4.1.1.48), encoded by trpCF.
- Indoleglycerol phosphate <-> Glyceraldehyde3-phosphate + indol in the cytosol. (1S,2R)-1-C-(indol-3-yl)glycerol 3-phosphate D-glyceraldehyde-3-phosphate-lyase (EC 4.1.2.8, 4.2.1.20), encoded by trpA and trpB.
- L-Serine + indol -> H2O + L-Tryptophan in the cytosol. L-serine hydro-lyase (adding indole; L-tryptophan-forming) (EC 4.2.1.122, 4.2.1.20), encoded by trpA and trpB.
- NH3 + Chorismate -> H2O + Pyruvate + H+ + Anthranilate in the cytosol. chorismate pyruvate-lyase (amino-accepting; anthranilate-forming) (EC 4.1.3.27), encoded by IX91_RS08835 and IX91_RS08840.
- Chorismate -> Prephenate in the cytosol. Chorismate pyruvatemutase (EC 5.4.99.5), no gene assigned.
- NAD + Prephenate -> NADH + CO2 + p-hydroxyphenylpyruvate in the cytosol. Prephenate:NAD+ oxidoreductase(decarboxylating) (EC 1.3.1.12), encoded by tyrA.
- NADP + Prephenate -> NADPH + CO2 + p-hydroxyphenylpyruvate in the cytosol. Prephenate:NADP+ oxidoreductase(decarboxylating) (EC 1.3.1.13), encoded by tyrA.
- H+ + Prephenate -> H2O + CO2 + Phenylpyruvate in the cytosol. prephenate hydro-lyase (decarboxylating; phenylpyruvate-forming) (EC 4.2.1.51, 4.2.1.91), encoded by pheA or IX91_RS15040.
- NADP + Shikimate <-> NADPH + H+ + 3-Dehydroshikimate in the cytosol. Shikimate:NADP+ 3-oxidoreductase (EC 1.1.1.25, 1.1.1.282), encoded by aroE.
- H2O + Phosphoenolpyruvate + D-Erythrose4-phosphate -> Phosphate + DAHP in the cytosol. Phosphoenolpyruvate:D-erythrose-4-phosphate C-(1-carboxyvinyl)transferase (phosphate hydrolysing, 2-carboxy-2-oxoethyl-forming) (EC 2.5.1.54, 4.1.2.15), encoded by IX91_RS07200 and IX91_RS02720 and aroG.
- DAHP -> Phosphate + 5-Dehydroquinate in the cytosol. 2-Dehydro-3-deoxy-D-arabino-heptonate 7-phosphate phosphate-lyase (cyclyzing) (EC 4.2.3.4), encoded by aroB.
- 5-Dehydroquinate -> H2O + 3-Dehydroshikimate in the cytosol. 3-Dehydroquinate hydro-lyase (EC 4.2.1.10), encoded by aroQ.

Subsystem: Phenylalanine, tyrosine and tryptophan biosynthesis